Flavanone biosynthesis, phenylalanine => naringenin in an organism or community that the file does not name
Subsystem of kegg_model (ArnaudBelcour/kegg2bipartitegraph), a genome-scale metabolic model of an organism or community that the file does not name. It holds 5 reactions and 6 genes.

1. flavanone lyase (decyclizing) (R02446)
   Naringenin -> Naringenin chalcone  (cytosol)
   Genes: K01859

2. L-phenylalanine ammonia-lyase (trans-cinnamate-forming) (R00697)
   L-Phenylalanine -> trans-Cinnamate + Ammonia  (cytosol)
   Genes: K10775 or K13064

3. trans-cinnamate,[reduced NADPH---hemoprotein reductase]:oxygen oxidoreductase (4-hydroxylating) (R02253)
   trans-Cinnamate + [Reduced NADPH---hemoprotein reductase] + Oxygen -> 4-Coumarate + [Oxidized NADPH---hemoprotein reductase] + H2O  (cytosol)
   Genes: K00487

4. 4-coumarate:CoA ligase (AMP-forming) (R01616)
   ATP + 4-Coumarate + CoA -> AMP + Diphosphate + p-Coumaroyl-CoA  (cytosol)
   Genes: K01904

5. malonyl-CoA:4-coumaroyl-CoA malonyltransferase(cyclizing) (R01613)
   p-Coumaroyl-CoA + 3 Malonyl-CoA -> Naringenin chalcone + 4 CoA + 3 CO2  (cytosol)
   Genes: K00660

Genes: K00660, K01859, K10775, K13064, K00487, K01904